Path2Models BMID000000140515: Biotin metabolism
Organism: Clostridium perfringens (strain ATCC 13124 / NCTC 8237 / Type A)
11 reactions and 10 genes.
The model assigns no subsystems; reactions are grouped by the KEGG pathway of their KEGG reaction, so a group may be only a fragment of its pathway. Arrows are two-way because the pipeline did not curate directions.

1. Biotinyl-5'-AMP:apo-[carboxylase] ligase (AMP-forming), EC 6.3.4.10, 6.3.4.11, 6.3.4.15, 6.3.4.9
   H(+) + AMP + Holo-[carboxylase] <-> biotinyl-5'-AMP + Apo-[carboxylase]  (intracellular)
   Genes: CPF_0664

2. biotin:CoA ligase (AMP-forming), EC 6.2.1.11, 6.3.4.10, 6.3.4.11, 6.3.4.15, 6.3.4.9
   H(+) + ATP + biotin <-> diphosphate(3-) + biotinyl-5'-AMP  (intracellular)
   Genes: CPF_0664

3. dethiobiotin:sulfur sulfurtransferase, EC 2.8.1.6
   2 H(+) + dethiobiotin(1-) + 2 S-adenosyl-L-methionine + 2 e(-) + a sulfur acceptor <-> biotin + 2 5'-deoxyadenosine + 2 L-methionine zwitterion  (intracellular)
   Genes: CPF_1795 or CPF_2775

4. 7,8-Diaminononanoate:carbon-dioxide cyclo-ligase, EC 6.3.3.3
   3 H(+) + dethiobiotin(1-) + ADP + phosphate <-> 7,8-diaminononanoate cation + CO(2) + ATP  (intracellular)
   Genes: CPF_1794 or MetaCyc_GHAW_1810_MONOMER

5. glutaryl-[acp]-methyl-ester:malonyl-[acyl-carrier protein] C-acyltransferase (decarboxylating), EC 2.3.1.179, 2.3.1.41
   CO(2) + holo-[acyl-carrier protein] + 3-Ketopimeloyl-[acp] methyl ester <-> carboxyacetyl-[acyl-carrier protein] + Glutaryl-[acp] methyl ester  (intracellular)
   Genes: CPF_1327

6. malonyl-[acyl-carrier protein]-methyl-ester:malonyl-[acyl-carrier protein] C-acyltransferase, EC 2.3.1.179, 2.3.1.41
   CO(2) + holo-[acyl-carrier protein] + 3-Ketoglutaryl-[acp] methyl ester <-> carboxyacetyl-[acyl-carrier protein] + Malonyl-[acp] methyl ester  (intracellular)
   Genes: CPF_1327

7. S-Adenosyl-L-methionine:8-amino-7-oxononanoate aminotransferase, EC 2.6.1.62
   8-amino-7-oxononanoic acid zwitterion + S-adenosyl-L-methionine <-> 7,8-diaminononanoate cation + S-adenosyl-4-methylthio-2-oxobutanoate  (intracellular)
   Genes: MetaCyc_GHAW_1811_MONOMER

8. 3-hydroxyglutaryl-[acp]-methyl-ester:NADP+ oxidoreductase, EC 1.1.1.100
   H(+) + NADPH + 3-Ketoglutaryl-[acp] methyl ester <-> NADP(+) + 3-Hydroxyglutaryl-[acp] methyl ester  (intracellular)
   Genes: CPF_1326 or CPF_2182

9. 3-hydroxyglutaryl-[acp]-methyl-ester hydro-lyase, EC 4.2.1.59
   H2O + Enoylglutaryl-[acp] methyl ester <-> 3-Hydroxyglutaryl-[acp] methyl ester  (intracellular)
   Genes: CPF_1329

10. 3-hydroxypimeloyl-[acp]-methyl-ester:NADP+ oxidoreductase, EC 1.1.1.100
   H(+) + NADPH + 3-Ketopimeloyl-[acp] methyl ester <-> NADP(+) + 3-Hydroxypimeloyl-[acp] methyl ester  (intracellular)
   Genes: CPF_1326 or CPF_2182

11. 3-hydroxypimeloyl-[acp]-methyl-ester hydro-lyase, EC 4.2.1.59
   H2O + Enoylpimeloyl-[acp] methyl ester <-> 3-Hydroxypimeloyl-[acp] methyl ester  (intracellular)
   Genes: CPF_1329

Genes: CPF_0664, CPF_1795, CPF_2775, CPF_1794, MetaCyc_GHAW_1810_MONOMER, CPF_1326, CPF_2182, CPF_1329, CPF_1327, MetaCyc_GHAW_1811_MONOMER